One subsystem of Rhodobacter_sphaeroides_metabolic_model_iRsp1140 (Fxe/biomodels), a genome-scale metabolic model of Cereibacter sphaeroides: 232 reactions and 2 genes.

- L-Arginine [extracellular] <-> L-Arginine [periplasm]. arginine transport via diffusion, encoded by RSP_0842.
- L-Histidine [extracellular] <-> L-Histidine [periplasm]. histidine transport via diffusion, encoded by RSP_0842.
- L-Lysine [extracellular] <-> L-Lysine [periplasm]. lysine transport via diffusion, encoded by RSP_0842.
- L-Cysteine [extracellular] <-> L-Cysteine [periplasm]. cysteine transport via diffusion, encoded by RSP_0842.
- L-Glutamine [extracellular] <-> L-Glutamine [periplasm]. glutamine transport via diffusion, encoded by RSP_0842.
- L-Leucine [extracellular] <-> L-Leucine [periplasm]. L-leucine transport via diffusion, encoded by RSP_0842.
- L-Isoleucine [extracellular] <-> L-Isoleucine [periplasm]. L-isoleucine transport via diffusion, encoded by RSP_0842.
- L-Valine [extracellular] <-> L-Valine [periplasm]. L-valine transport via diffusion, encoded by RSP_0842.
- L-Methionine [extracellular] <-> L-Methionine [periplasm]. L-methionine transport via diffusion, encoded by RSP_0842.
- D-Alanyl-D-alanine [extracellular] <-> D-Alanyl-D-alanine [periplasm]. D-Alanyl-D-alanine transport via diffusion, encoded by RSP_0842.
- L-alanine-D-glutamate-meso-2,6-diaminoheptanedioate-D-alanine [extracellular] <-> L-alanine-D-glutamate-meso-2,6-diaminoheptanedioate-D-alanine [periplasm]. oligopeptide (tetrapeptide) transport via diffusion, encoded by RSP_0842.
- Glutathione [extracellular] <-> Glutathione [periplasm]. glutathione transport via diffusion, encoded by RSP_0842.
- Glutathionedisulfide [extracellular] <-> Glutathionedisulfide [periplasm]. Glutathione disulfide transport via diffusion, encoded by RSP_0842.
- Cobamidecoenzyme [extracellular] <-> Cobamidecoenzyme [periplasm]. cobalamin transport via diffusion, encoded by RSP_0842.
- Cu2+ [extracellular] <-> Cu2+ [periplasm]. Cu2+ transport via diffusion, encoded by RSP_0842.
- Zinc [extracellular] <-> Zinc [periplasm]. zinc transport via diffusion, encoded by RSP_0842.
- Mn2 [extracellular] <-> Mn2 [periplasm]. Mn+2 transport via diffusion, encoded by RSP_0842.
- Fe2 [extracellular] <-> Fe2 [periplasm]. Fe+2 transport via diffusion, encoded by RSP_0842.
- Co2 [extracellular] <-> Co2 [periplasm]. Co2+ transport via diffusion, encoded by RSP_0842.
- Heme [extracellular] <-> Heme [periplasm]. heme transport via diffusion, encoded by RSP_0842.
- Thiosulfate [extracellular] <-> thiosulfate [periplasm]. thiosulfate transport via diffusion, encoded by RSP_0842.
- sulfate [extracellular] <-> sulfate [periplasm]. sulfate transport via diffusion, encoded by RSP_0842.
- Molybdate [extracellular] <-> Molybdate [periplasm]. molybdate transport via diffusion, encoded by RSP_0842.
- thiamine [extracellular] <-> thiamine [periplasm]. thiamine transport via diffusion, encoded by RSP_0842.
- putrescine [extracellular] <-> putrescine [periplasm]. putrescine transport via diffusion, encoded by RSP_0842.
- spermidine [extracellular] <-> spermidine [periplasm]. spermidine transport via diffusion, encoded by RSP_0842.
- Fe3 [extracellular] <-> Fe3 [periplasm]. Fe3+ transport via diffusion, encoded by RSP_0842.
- betaine [extracellular] <-> betaine [periplasm]. glycine betaine transport via diffusion, encoded by RSP_0842.
- L-proline [extracellular] <-> L-proline [periplasm]. proline transport via diffusion, encoded by RSP_0842.
- choline [extracellular] <-> choline [periplasm]. choline transport via diffusion, encoded by RSP_0842.
- glycerol-3-phosphate [extracellular] <-> glycerol-3-phosphate [periplasm]. glycerol-3-phosphate transport via diffusion, encoded by RSP_0842.
- D-Sorbitol [extracellular] <-> D-Sorbitol [periplasm]. sorbitol transport via diffusion, encoded by RSP_0842.
- Mannitol [extracellular] <-> Mannitol [periplasm]. Mannitol transport via diffusion, encoded by RSP_0842.
- Glycerol [extracellular] <-> Glycerol [periplasm]. glycerol transport via diffusion, encoded by RSP_0842.
- D-Ribose [extracellular] <-> D-Ribose [periplasm]. D-ribose transport via diffusion, encoded by RSP_0842.
- D-Xylose [extracellular] <-> D-Xylose [periplasm]. D-xylose transport via diffusion, encoded by RSP_0842.
- D-Fructose [extracellular] <-> D-Fructose [periplasm]. D-fructose transport via diffusion, encoded by RSP_0842.
- Orthophosphate [extracellular] <-> Orthophosphate [periplasm]. phosphate transport via diffusion, encoded by RSP_0842.
- L-Glutamate [extracellular] <-> L-Glutamate [periplasm]. L-glutamate transport via diffusion, encoded by RSP_0842.
- L-Aspartate [extracellular] <-> L-Aspartate [periplasm]. L-aspartate transport via diffusion, encoded by RSP_0842.
- L-Asparagine [extracellular] <-> L-Asparagine [periplasm]. L-asparagine transport via diffusion, encoded by RSP_0842.
- H2O [extracellular] <-> H2O [periplasm]. H2O transport via diffusion, encoded by RSP_0842.
- NH3 [extracellular] <-> NH3 [periplasm]. Ammonia transport via diffusion, encoded by RSP_0842.
- Sodium [extracellular] <-> Sodium [periplasm]. Sodium transport via diffusion, encoded by RSP_0842.
- Calcium [extracellular] <-> Calcium [periplasm]. Calcium transport via diffusion, encoded by RSP_0842.
- CO2 [extracellular] <-> CO2 [periplasm]. CO2 transport via diffusion, encoded by RSP_0842.
- Oxygen [extracellular] <-> Oxygen [periplasm]. O2 transport via diffusion, encoded by RSP_0842.
- Succinate [extracellular] <-> Succinate [periplasm]. Succinate transport via diffusion, encoded by RSP_0842.
- (S)-Malate [extracellular] <-> (S)-Malate [periplasm]. Malate transport via diffusion, encoded by RSP_0842.
- Fumarate [extracellular] <-> Fumarate [periplasm]. Fumarate transport via diffusion, encoded by RSP_0842.
- Pyruvate [extracellular] <-> Pyruvate [periplasm]. Pyruvate transport via diffusion, encoded by RSP_0842.
- 2-Oxobutanoate [extracellular] <-> 2-Oxobutanoate [periplasm]. 2-Oxobutanoate transport via diffusion, encoded by RSP_0842.
- 2-Oxopentanoicacid [extracellular] <-> 2-Oxopentanoicacid [periplasm]. 2-Oxopentanoic acid transport via diffusion, encoded by RSP_0842.
- 3'-UMP [extracellular] <-> 3'-UMP [periplasm]. 3'-UMP transport via diffusion, encoded by RSP_0842.
- 3'-GMP [extracellular] <-> 3'-GMP [periplasm]. 3'-GMP transport via diffusion, encoded by RSP_0842.
- 3'-CMP [extracellular] <-> 3'-CMP [periplasm]. 3'-CMP transport via diffusion, encoded by RSP_0842.
- D-Alanine [extracellular] <-> D-Alanine [periplasm]. D-Alanine transport via diffusion, encoded by RSP_0842.
- L-Alanine [extracellular] <-> L-Alanine [periplasm]. L-Alanine transport via diffusion, encoded by RSP_0842.
- Glycine [extracellular] <-> Glycine [periplasm]. L-Glycine transport via diffusion, encoded by RSP_0842.
- D-Mannose [extracellular] <-> D-Mannose [periplasm]. Mannose transport via diffusion, encoded by RSP_0842.
- Nickel [extracellular] <-> Nickel [periplasm]. Nickel transport via diffusion, encoded by RSP_0842.
- D-Glucose [extracellular] <-> D-Glucose [periplasm]. Glucose transport via diffusion, encoded by RSP_0842.
- Acetate [extracellular] <-> Acetate [periplasm]. Acetate transport via diffusion, encoded by RSP_0842.
- L-Phenylalanine [extracellular] <-> L-Phenylalanine [periplasm]. L-phenylalanine transport via diffusion, encoded by RSP_0842.
- L-Tryptophan [extracellular] <-> L-Tryptophan [periplasm]. L-Tryptophan transport via diffusion, encoded by RSP_0842.
- L-Serine [extracellular] <-> L-Serine [periplasm]. L-Serine transport via diffusion, encoded by RSP_0842.
- Glyoxylate [extracellular] <-> Glyoxylate [periplasm]. Glyoxylate transport via diffusion, encoded by RSP_0842.
- Formate [extracellular] <-> Formate [periplasm]. Formate transport via diffusion, encoded by RSP_0842.
- Formaldehyde [extracellular] <-> Formaldehyde [periplasm]. Formaldehyde transport via diffusion, encoded by RSP_0842.
- Urea [extracellular] <-> Urea [periplasm]. Urea transport via diffusion, encoded by RSP_0842.
- beta-Alanine [extracellular] <-> beta-Alanine [periplasm]. Beta-Alanine transport via diffusion, encoded by RSP_0842.
- Uracil [extracellular] <-> Uracil [periplasm]. Uracil transport via diffusion, encoded by RSP_0842.
- Cytosine [extracellular] <-> Cytosine [periplasm]. Cytosine transport via diffusion, encoded by RSP_0842.
- Benzoate [extracellular] <-> Benzoate [periplasm]. Benzoate transport via diffusion, encoded by RSP_0842.
- (R)-Lactate [extracellular] <-> (R)-Lactate [periplasm]. (R)-Lactate transport via diffusion, encoded by RSP_0842.
- (S)-Lactate [extracellular] <-> (S)-Lactate [periplasm]. (S)-Lactate transport via diffusion, encoded by RSP_0842.
- (R)-Malate [extracellular] <-> (R)-Malate [periplasm]. (R)-Malate transport via diffusion, encoded by RSP_0842.
- Magnesium [extracellular] <-> Magnesium [periplasm]. Magnesium transport via diffusion, encoded by RSP_0842.
- D-Gluconicacid [extracellular] <-> D-Gluconicacid [periplasm]. Gluconate transport via diffusion, encoded by RSP_0842.
- D-Glucuronate [extracellular] <-> D-Glucuronate [periplasm]. D-Glucuronate transport via diffusion, encoded by RSP_0842.
- Potassium [extracellular] <-> Potassium [periplasm]. Potassium transport via diffusion, encoded by RSP_0842.
- Adenine [extracellular] <-> Adenine [periplasm]. Adenine transport via diffusion, encoded by RSP_0842.
- Thymine [extracellular] <-> Thymine [periplasm]. Thymine transport via diffusion, encoded by RSP_0842.
- Guanine [extracellular] <-> Guanine [periplasm]. Guanine transport via diffusion, encoded by RSP_0842.
- Riboflavin [extracellular] <-> Riboflavin [periplasm]. Riboflavin transport via diffusion, encoded by RSP_0842.
- Hypoxanthine [extracellular] <-> Hypoxanthine [periplasm]. Hypoxanthine transport via diffusion, encoded by RSP_0842.
- Xanthine [extracellular] <-> Xanthine [periplasm]. Xanthine transport via diffusion, encoded by RSP_0842.
- 5,6-Dihydrouracil [extracellular] <-> 5,6-Dihydrouracil [periplasm]. 5,6-Dihydrouracil transport via diffusion, encoded by RSP_0842.
- Cobinamide [extracellular] <-> Cobinamide [periplasm]. Cobinamide transport via diffusion, encoded by RSP_0842.
- Taurine [extracellular] <-> Taurine [periplasm]. Taurine transport via diffusion, encoded by RSP_0842.
- D-Glycerate [extracellular] <-> D-Glycerate [periplasm]. D-Glycerate transport via diffusion, encoded by RSP_0842.
- Ethanol [extracellular] <-> Ethanol [periplasm]. Ethanol transport via diffusion, encoded by RSP_0842.
- Hydrogen [extracellular] <-> Hydrogen [periplasm]. Hydrogen transport via diffusion, encoded by RSP_0842.
- D-Phenylalanine [extracellular] <-> D-Phenylalanine [periplasm]. D-phenylalanine transport via diffusion, encoded by RSP_0842.
- Nitrite [extracellular] <-> Nitrite [periplasm]. Nitrite transport via diffusion, encoded by RSP_0842.
- Nitrate [extracellular] <-> Nitrate [periplasm]. Nitrate  transport via diffusion, encoded by RSP_0842.
- Nitrogen [extracellular] <-> Nitrogen [periplasm]. Nitrogen transport via diffusion, encoded by RSP_0842.
- Propanoate [extracellular] <-> Propanoate [periplasm]. Propanoate  transport via diffusion, encoded by RSP_0842.
- D-Arabitol [extracellular] <-> D-Arabitol [periplasm]. D-Arabitol transport via diffusion, encoded by RSP_0842.
- L-Cysteate [extracellular] <-> L-Cysteate [periplasm]. L-Cysteate transport via diffusion, encoded by RSP_0842.
- D-Aspartate [extracellular] <-> D-Aspartate [periplasm]. D-Aspartate transport via diffusion, encoded by RSP_0842.
- 2',3'-CyclicAMP [extracellular] <-> 2',3'-CyclicAMP [periplasm]. 2',3'-Cyclic AMP  transport via diffusion, encoded by RSP_0842.
- 2',3'-CyclicUMP [extracellular] <-> 2',3'-CyclicUMP [periplasm]. 2',3'-Cyclic UMP  transport via diffusion, encoded by RSP_0842.
- 2',3'-CyclicGMP [extracellular] <-> 2',3'-CyclicGMP [periplasm]. 2',3'-Cyclic GMP  transport via diffusion, encoded by RSP_0842.
- Cholinephosphate [extracellular] <-> Cholinephosphate [periplasm]. Choline phosphate transport via diffusion, encoded by RSP_0842.
- Ribitol [extracellular] <-> Ribitol [periplasm]. Ribitol transport via diffusion, encoded by RSP_0842.
- Glycolate [extracellular] <-> Glycolate [periplasm]. Glycolate  transport via diffusion, encoded by RSP_0842.
- 2-Oxoglutarate [extracellular] <-> 2-Oxoglutarate [periplasm]. 2-Oxoglutarate  transport via diffusion, encoded by RSP_0842.
- 4-Hydroxy-2-oxoglutarate [extracellular] <-> 4-Hydroxy-2-oxoglutarate [periplasm]. 4-Hydroxy-2-oxoglutarate  transport via diffusion, encoded by RSP_0842.
- D-Altronate [extracellular] <-> D-Altronate [periplasm]. D-Altronate  transport via diffusion, encoded by RSP_0842.
- Cys-Gly [extracellular] <-> Cys-Gly [periplasm]. Cys-Gly transport via diffusion, encoded by RSP_0842.
- Hippurate [extracellular] <-> Hippurate [periplasm]. Hippurate  transport via diffusion, encoded by RSP_0842.
- Chitobiose [extracellular] <-> Chitobiose [periplasm]. Chitobiose  transport via diffusion, encoded by RSP_0842.
- D-1-Aminopropan-2-olO-phosphate [extracellular] <-> D-1-Aminopropan-2-olO-phosphate [periplasm]. D-1-Aminopropan-2-ol O-phosphate  transport via diffusion, encoded by RSP_0842.
- (R)-2-Methylmalate [extracellular] <-> (R)-2-Methylmalate [periplasm]. (R)-2-Methylmalate  transport via diffusion, encoded by RSP_0842.
- 3-Phospho-D-glycerate [extracellular] <-> 3-Phospho-D-glycerate [periplasm]. 3-Phospho-D-glycerate  transport via diffusion, encoded by RSP_0842.
- Hydrogensulfide [extracellular] <-> Hydrogensulfide [periplasm]. Hydrogen sulfide transport via diffusion, encoded by RSP_0842.
- Biotin [extracellular] <-> Biotin [periplasm]. Biotin transport via diffusion, encoded by RSP_0842.
- Nicotinate [extracellular] <-> Nicotinate [periplasm]. Nicotinate transport via diffusion, encoded by RSP_0842.
- Photon [extracellular] -> Photon [cytosol]. Photon transport, no gene assigned.
- Dimethylsulfoxide [extracellular] <-> Dimethylsulfoxide [periplasm]. Dimethyl sulfoxide transport via diffusion, encoded by RSP_0842.
- Dimethylsulfide [extracellular] <-> Dimethylsulfide [periplasm]. Dimethyl sulfide transport via diffusion, encoded by RSP_0842.
- Methanol [extracellular] <-> Methanol [periplasm]. Methanol  transport via diffusion, encoded by RSP_0842.
- 5'-Methylthioadenosine [extracellular] <-> 5'-Methylthioadenosine [periplasm]. 5'-Methylthioadenosine  transport via diffusion, encoded by RSP_0842.
- Glycolaldehyde [extracellular] <-> Glycolaldehyde [periplasm]. Glycolaldehyde  transport via diffusion, encoded by RSP_0842.
- Methanethiol [extracellular] <-> Methanethiol [periplasm]. Methanethiol  transport via diffusion, encoded by RSP_0842.
- meso-Tartaricacid [extracellular] <-> meso-Tartaricacid [periplasm]. meso-Tartaric acid  transport via diffusion, encoded by RSP_0842.
- 4-Coumarate [extracellular] <-> 4-Coumarate [periplasm]. 4-Coumarate  transport via diffusion, encoded by RSP_0842.
- Selenide [extracellular] <-> Selenide [periplasm]. Selenide  transport via diffusion, encoded by RSP_0842.
- 5-Methylcytosine [extracellular] <-> 5-Methylcytosine [periplasm]. 5-Methylcytosine  transport via diffusion, encoded by RSP_0842.
- Aminoacetaldehyde [extracellular] <-> Aminoacetaldehyde [periplasm]. Aminoacetaldehyde  transport via diffusion, encoded by RSP_0842.
- Ethanolamine [extracellular] <-> Ethanolamine [periplasm]. Ethanolamine  transport via diffusion, encoded by RSP_0842.
- Dethiobiotin [extracellular] <-> Dethiobiotin [periplasm]. Dethiobiotin transport via diffusion, encoded by RSP_0842.
- 5'-Deoxyadenosine [extracellular] <-> 5'-Deoxyadenosine [periplasm]. 5'-Deoxyadenosine  transport via diffusion, encoded by RSP_0842.
- 3-Sulfopyruvate [extracellular] <-> 3-Sulfopyruvate [periplasm]. 3-Sulfopyruvate  transport via diffusion, encoded by RSP_0842.
- 4-Aminobutyraldehyde [extracellular] <-> 4-Aminobutyraldehyde [periplasm]. 4-Aminobutyraldehyde  transport via diffusion, encoded by RSP_0842.
- D-Proline [extracellular] <-> D-Proline [periplasm]. D-Proline transport via diffusion, encoded by RSP_0842.
- H [extracellular] <-> H [periplasm]. H+ transport via diffusion, encoded by RSP_0842.
- Sulfite [extracellular] <-> Sulfite [periplasm]. Sulfite  transport via diffusion, encoded by RSP_0842.
- 2-Hydroxybutanoic acid [extracellular] <-> 2-Hydroxybutanoic acid [periplasm]. 2-Hydroxybutanoic acid transport via diffusion, encoded by RSP_0842.
- 2-Methylmaleate [extracellular] <-> 2-Methylmaleate [periplasm]. 2-Methylmaleate transport via diffusion, encoded by RSP_0842.
- (S,S)-Tartaric acid [extracellular] <-> (S,S)-Tartaric acid [periplasm]. (S,S)-Tartaric acid transport via diffusion, encoded by RSP_0842.
- 3-Oxalomalate [extracellular] <-> 3-Oxalomalate [periplasm]. 3-Oxalomalate transport via diffusion, encoded by RSP_0842.
- Palatinose [extracellular] <-> Palatinose [periplasm]. Palatinose transport via diffusion, encoded by RSP_0842.
- (R,R)-Tartaric acid [extracellular] <-> (R,R)-Tartaric acid [periplasm]. (R,R)-Tartaric acid transport via diffusion, encoded by RSP_0842.
- Citramalate [extracellular] <-> Citramalate [periplasm]. (S)-2-Methylmalate transport via diffusion, encoded by RSP_0842.
- Dextrin [extracellular] <-> Dextrin [periplasm]. Dextrin transport via diffusion, encoded by RSP_0842.
- 4-Hydroxyphenylacetate [extracellular] <-> 4-Hydroxyphenylacetate [periplasm]. 4-Hydroxyphenylacetate transport via diffusion, encoded by RSP_0842.
- Tyramine [extracellular] <-> Tyramine [periplasm]. Tyramine transport via diffusion, encoded by RSP_0842.
- Acetoin [extracellular] <-> Acetoin [periplasm]. Acetoin transport via diffusion, encoded by RSP_0842.
- 5-Aminopentanoate [extracellular] <-> 5-Aminopentanoate [periplasm]. 5-Aminopentanoate transport via diffusion, encoded by RSP_0842.
- Malonate [extracellular] <-> Malonate [periplasm]. Malonate transport via diffusion, encoded by RSP_0842.
- 4-Aminobutanoate [extracellular] <-> 4-Aminobutanoate [periplasm]. 4-Aminobutanoate transport via diffusion, encoded by RSP_0842.
- D-Galacturonate [extracellular] <-> D-Galacturonate [periplasm]. D-Galacturonate transport via diffusion, encoded by RSP_0842.
- Uridine [extracellular] <-> Uridine [periplasm]. Uridine transport via diffusion, encoded by RSP_0842.
- Inosine [extracellular] <-> Inosine [periplasm]. Inosine transport via diffusion, encoded by RSP_0842.
- Thymidine [extracellular] <-> Thymidine [periplasm]. Thymidine transport via diffusion, encoded by RSP_0842.
- Butanoic acid [extracellular] <-> Butanoic acid [periplasm]. Butanoic acid transport via diffusion, encoded by RSP_0842.
- Acetoacetate [extracellular] <-> Acetoacetate [periplasm]. Acetoacetate transport via diffusion, encoded by RSP_0842.
- β-Hydroxy Butyric Acid [extracellular] <-> β-Hydroxy Butyric Acid [periplasm]. ?-Hydroxy Butyric Acid transport via diffusion, encoded by RSP_0842.
- 5-Dehydro-D-gluconate [extracellular] <-> 5-Dehydro-D-gluconate [periplasm]. 5-Dehydro-D-gluconate transport via diffusion, encoded by RSP_0842.
- D-Galactonolactone [extracellular] <-> D-Galactonolactone [periplasm]. D-Galactonolactone transport via diffusion, encoded by RSP_0842.
- Glycyl-L-Proline [extracellular] <-> Glycyl-L-Proline [periplasm]. Glycyl-L-Proline transport via diffusion, encoded by RSP_0842.
- L-Alanyl-Glycine [extracellular] <-> L-Alanyl-Glycine [periplasm]. L-Alanyl-Glycine transport via diffusion, encoded by RSP_0842.
- Glycyl-L-Aspartic Acid [extracellular] <-> Glycyl-L-Aspartic Acid [periplasm]. Glycyl-L-Aspartic Acid transport via diffusion, encoded by RSP_0842.
- Succinamic Acid [extracellular] <-> Succinamic Acid [periplasm]. Succinamic Acid transport via diffusion, encoded by RSP_0842.
- L-Alaninamide [extracellular] <-> L-Alaninamide [periplasm]. L-Alaninamide transport via diffusion, encoded by RSP_0842.
- Urate [extracellular] <-> Urate [periplasm]. Urate transport via diffusion, encoded by RSP_0842.
- Xanthosine [extracellular] <-> Xanthosine [periplasm]. Xanthosine transport via diffusion, encoded by RSP_0842.
- Guanosine [extracellular] <-> Guanosine [periplasm]. Guanosine transport via diffusion, encoded by RSP_0842.
- Cytidine [extracellular] <-> Cytidine [periplasm]. Cytidine transport via diffusion, encoded by RSP_0842.
- N-Acetyl-D-glucosamine [extracellular] <-> N-Acetyl-D-glucosamine [periplasm]. N-Acetyl-D-glucosamine transport via diffusion, encoded by RSP_0842.
- Agmatine [extracellular] <-> Agmatine [periplasm]. Agmatine transport via diffusion, encoded by RSP_0842.
- L-Citrulline [extracellular] <-> L-Citrulline [periplasm]. L-Citrulline transport via diffusion, encoded by RSP_0842.
- D-Glutamate [extracellular] <-> D-Glutamate [periplasm]. D-Glutamate transport via diffusion, encoded by RSP_0842.
- L-Tyrosine [extracellular] <-> L-Tyrosine [periplasm]. L-Tyrosine transport via diffusion, encoded by RSP_0842.
- Met-Ala [extracellular] <-> Met-Ala [periplasm]. Met-Ala transport via diffusion, encoded by RSP_0842.
- Gly-Met [extracellular] <-> Gly-Met [periplasm]. Gly-Met transport via diffusion, encoded by RSP_0842.
- Gly-Glu [extracellular] <-> Gly-Glu [periplasm]. Gly-Glu transport via diffusion, encoded by RSP_0842.
- Gly-Gln [extracellular] <-> Gly-Gln [periplasm]. Gly-Gln transport via diffusion, encoded by RSP_0842.
- Gly-Asn [extracellular] <-> Gly-Asn [periplasm]. Gly-Asn transport via diffusion, encoded by RSP_0842.
- Ala-Thr [extracellular] <-> Ala-Thr [periplasm]. Ala-Thr transport via diffusion, encoded by RSP_0842.
- Ala-Leu [extracellular] <-> Ala-Leu [periplasm]. Ala-Leu transport via diffusion, encoded by RSP_0842.
- Ala-His [extracellular] <-> Ala-His [periplasm]. Ala-His transport via diffusion, encoded by RSP_0842.
- Ala-Glu [extracellular] <-> Ala-Glu [periplasm]. Ala-Glu transport via diffusion, encoded by RSP_0842.
- Ala-Gln [extracellular] <-> Ala-Gln [periplasm]. Ala-Gln transport via diffusion, encoded by RSP_0842.
- Ala-Asp [extracellular] <-> Ala-Asp [periplasm]. Ala-Asp transport via diffusion, encoded by RSP_0842.
- D-lactamide [extracellular] <-> D-lactamide [periplasm]. D-lactamide transport via diffusion, encoded by RSP_0842.
- L-lactamide [extracellular] <-> L-lactamide [periplasm]. L-lactamide transport via diffusion, encoded by RSP_0842.
- Allantoin [extracellular] <-> Allantoin [periplasm]. Allantoin transport via diffusion, encoded by RSP_0842.
- Histamine [extracellular] <-> Histamine [periplasm]. Histamine transport via diffusion, encoded by RSP_0842.
- D-Serine [extracellular] <-> D-Serine [periplasm]. D-Serine transport via diffusion, encoded by RSP_0842.
- D-Lysine [extracellular] <-> D-Lysine [periplasm]. D-Lysine transport via diffusion, encoded by RSP_0842.
- D-Asparagine [extracellular] <-> D-Asparagine [periplasm]. D-Asparagine transport via diffusion, encoded by RSP_0842.
- Triphosphate [extracellular] <-> Triphosphate [periplasm]. Triphosphate transport via diffusion, encoded by RSP_0842.
- Diphosphate [extracellular] <-> Diphosphate [periplasm]. Diphosphate transport via diffusion, encoded by RSP_0842.
- Carbamoyl phosphate [extracellular] <-> Carbamoyl phosphate [periplasm]. Carbamoyl phosphate transport via diffusion, encoded by RSP_0842.
- 2-Phospho-D-glycerate [extracellular] <-> 2-Phospho-D-glycerate [periplasm]. 2-Phospho-D-glycerate transport via diffusion, encoded by RSP_0842.
- GMP [extracellular] <-> GMP [periplasm]. GMP transport via diffusion, encoded by RSP_0842.
- Phosphoenolpyruvate [extracellular] <-> Phosphoenolpyruvate [periplasm]. Phosphoenolpyruvate transport via diffusion, encoded by RSP_0842.
- D-Glucose 6-phosphate [extracellular] <-> D-Glucose 6-phosphate [periplasm]. D-Glucose 6-phosphate transport via diffusion, encoded by RSP_0842.
- D-Glucosamine 6-phosphate [extracellular] <-> D-Glucosamine 6-phosphate [periplasm]. D-Glucosamine 6-phosphate transport via diffusion, encoded by RSP_0842.
- CMP [extracellular] <-> CMP [periplasm]. CMP transport via diffusion, encoded by RSP_0842.
- D-Mannose 6-phosphate [extracellular] <-> D-Mannose 6-phosphate [periplasm]. D-Mannose 6-phosphate transport via diffusion, encoded by RSP_0842.
- O-Phospho-L-serine [extracellular] <-> O-Phospho-L-serine [periplasm]. O-Phospho-L-serine transport via diffusion, encoded by RSP_0842.
- UMP [extracellular] <-> UMP [periplasm]. UMP transport via diffusion, encoded by RSP_0842.
- dTMP [extracellular] <-> dTMP [periplasm]. dTMP transport via diffusion, encoded by RSP_0842.
- Trimetaphosphate [extracellular] <-> Trimetaphosphate [periplasm]. Trimetaphosphate transport via diffusion, encoded by RSP_0842.
- Glycerol 2-phosphate [extracellular] <-> Glycerol 2-phosphate [periplasm]. Glycerol 2-phosphate transport via diffusion, encoded by RSP_0842.
- 2-Phosphoglycolate [extracellular] <-> 2-Phosphoglycolate [periplasm]. 2-Phosphoglycolate transport via diffusion, encoded by RSP_0842.
- 6-Phospho-D-gluconate [extracellular] <-> 6-Phospho-D-gluconate [periplasm]. 6-Phospho-D-gluconate transport via diffusion, encoded by RSP_0842.
- 3',5'-Cyclic CMP [extracellular] <-> 3',5'-Cyclic CMP [periplasm]. 3',5'-Cyclic CMP transport via diffusion, encoded by RSP_0842.
- L-Arginine phosphate [extracellular] <-> L-Arginine phosphate [periplasm]. L-Arginine phosphate transport via diffusion, encoded by RSP_0842.
- D-O-Phosphoserine [extracellular] <-> D-O-Phosphoserine [periplasm]. D-O-Phosphoserine transport via diffusion, encoded by RSP_0842.
- Phosphotyrosine [extracellular] <-> Phosphotyrosine [periplasm]. Phosphotyrosine transport via diffusion, encoded by RSP_0842.
- Phosphocreatine [extracellular] <-> Phosphocreatine [periplasm]. Phosphocreatine transport via diffusion, encoded by RSP_0842.
- Ethanolamine phosphate [extracellular] <-> Ethanolamine phosphate [periplasm]. Ethanolamine phosphate transport via diffusion, encoded by RSP_0842.
- Sulfur [extracellular] <-> Sulfur [periplasm]. Sulfur transport via diffusion, encoded by RSP_0842.
- D-Cysteine [extracellular] <-> D-Cysteine [periplasm]. D-Cysteine transport via diffusion, encoded by RSP_0842.
- Tetrathionate [extracellular] <-> Tetrathionate [periplasm]. Tetrathionate transport via diffusion, encoded by RSP_0842.
- 2-Deoxy-D-glucose 6-phosphate [extracellular] <-> 2-Deoxy-D-glucose 6-phosphate [periplasm]. 2-Deoxy-D-glucose 6-phosphate transport via diffusion, encoded by RSP_0842.
- 2-Deoxy-D-glucose [extracellular] <-> 2-Deoxy-D-glucose [periplasm]. 2-Deoxy-D-glucose transport via diffusion, encoded by RSP_0842.
- Glycogen [extracellular] <-> Glycogen [periplasm]. Glycogen transport, encoded by ?.
- 3-Hydroxypropanoate [extracellular] <-> 3-Hydroxypropanoate [periplasm]. 3-Hydroxypropanoate transport via diffusion, encoded by RSP_0842.
- Creatine [extracellular] <-> Creatine [periplasm]. Creatine transport via diffusion, encoded by RSP_0842.
- Phosphonoacetate [extracellular] <-> Phosphonoacetate [periplasm]. Phosphonoacetate transport via diffusion, encoded by RSP_0842.
- L-Threonine O-3-phosphate [extracellular] <-> L-Threonine O-3-phosphate [periplasm]. L-Threonine O-3-phosphate transport via diffusion, encoded by RSP_0842.
- L-Cystathionine [extracellular] <-> L-Cystathionine [periplasm]. L-Cystathionine transport via diffusion, encoded by RSP_0842.
- D-Methionine [extracellular] <-> D-Methionine [periplasm]. D-Methionine transport via diffusion, encoded by RSP_0842.
- Hypotaurine [extracellular] <-> Hypotaurine [periplasm]. Hypotaurine transport via diffusion, encoded by RSP_0842.
- D-Galactarate [extracellular] <-> D-Galactarate [periplasm]. D-Galactarate transport via diffusion, encoded by RSP_0842.
- Methyl D-lactate [extracellular] <-> Methyl D-lactate [periplasm]. Methyl D-lactate transport via diffusion, encoded by RSP_0842.

Genes: RSP_0842, ?

Subsystem: Transport, outer membrane